Biosynthesis of unsaturated fatty acids in Cronobacter sakazakii ES15
Subsystem of Path2Models BMID000000142503, a genome-scale metabolic model of Cronobacter sakazakii ES15. It holds 10 reactions and 11 genes.
The model assigns no subsystems; reactions are grouped by the KEGG pathway of their KEGG reaction, so a group may be only a fragment of its pathway. Arrows are two-way because the pipeline did not curate directions.

reaction | equation | compartment | EC | gene rule | PMID
R07765 | H(+) + NADH(2-) + (2E)-Octadecenoyl-[acp] <-> Octadecanoyl-[acyl-carrier protein] + NAD(+) | intracellular | 1.3.1.93 | ES15_1818 | -
R07764 | H2O + (2E)-Octadecenoyl-[acp] <-> 3-Hydroxyoctadecanoyl-[acp] | intracellular | 4.2.1.134 | ES15_3151 | -
R07763 | H(+) + 3-Oxostearoyl-[acp] + NADPH <-> 3-Hydroxyoctadecanoyl-[acp] + NADP(+) | intracellular | 1.1.1.100 | ES15_2393 | -
R07759 | H(+) + 3-oxooctadecanoyl-CoA(4-) + NADPH <-> 3-hydroxyoctadecanoyl-CoA(4-) + NADP(+) | intracellular | 1.1.1.-, 1.1.1.211, 1.1.1.330 | ES15_2393 | -
R07762 | CO(2) + 3-Oxostearoyl-[acp] + holo-[acyl-carrier protein] <-> carboxyacetyl-[acyl-carrier protein] + palmitoyl-[acyl-carrier protein] | intracellular | 2.3.1.179, 2.3.1.199, 2.3.1.41 | ES15_2391 or ES15_1149 | -
R07951 | H2O + (2E,6Z,9Z,12Z,15Z,18Z)-Tetracosahexa-2,6,9,12,15,18-enoyl-CoA <-> (6Z,9Z,12Z,15Z,18Z)-3-Hydroxytetracosapenta-6,9,12,15,18-enoyl-CoA | intracellular | 4.2.1.- | ES15_1139 or ES15_3645 | -
Palmitoyl-CoA hydrolase | H2O + palmitoyl-CoA <-> H(+) + palmitate + CoA | intracellular | 3.1.2.2, 3.1.2.22 | ES15_1778 or ES15_2927 or ES15_2862 or ES15_1657 | -
Stearoyl-CoA hydrolase | H2O + stearoyl-CoA(4-) <-> H(+) + CoA + stearate | intracellular | 3.1.2.2, 3.1.2.20 | ES15_2927 or ES15_2862 | -
Oleoyl-CoA hydrolase | H2O + oleoyl-CoA(4-) <-> H(+) + CoA + oleate | intracellular | 3.1.2.-, 3.1.2.2, 3.1.2.20 | ES15_2927 or ES15_2862 | -
R07935 | H2O + (2E,6Z,9Z,12Z,15Z,18Z,21Z)-Tetracosahepta-2,6,9,12,15,18,21-enoyl- CoA <-> (6Z,9Z,12Z,15Z,18Z,21Z)-3-Hydroxytetracosahexa-6,9,12,15,18,21- enoyl-CoA | intracellular | 4.2.1.-, 4.2.1.74 | ES15_1139 or ES15_3645 | -

Genes: ES15_1818, ES15_3151, ES15_2391, ES15_1149, ES15_2393, ES15_1139, ES15_3645, ES15_1778, ES15_2927, ES15_2862, ES15_1657